Cardiolipin Biosynthesis CL(15:0/20:0/i-24:0/i-24:0) (SMP0222207, PW223900)

Organism: Homo sapiens
Category: Metabolite Pathway / Metabolic

Reactions among these elements:
1. Dihydroxyacetone phosphate + NADH => Glycerol 3-phosphate + NAD; enzyme: Glycerol-3-phosphate dehydrogenase [NAD(+)], cytoplasmic (GPD1)
2. CDP-DG(15:0/15:0) + Glycerol 3-phosphate => PGP(15:0/15:0) + Cytidine monophosphate; enzyme: CDP-diacylglycerol--glycerol-3-phosphate 3-phosphatidyltransferase, mitochondrial

Proteins:
Glycerol-3-phosphate dehydrogenase [NAD(+)], cytoplasmic (GPD1, P21695); 1-Acyl-sn-glycerol-3-phosphate acyltransferase epsilon (AGPAT5, Q9NUQ2); Phosphatidate cytidylyltransferase 2 (CDS2, O95674); CDP-diacylglycerol--glycerol-3-phosphate 3-phosphatidyltransferase, mitochondrial (PGS1, Q32NB8); Phosphatidylglycerophosphatase and protein-tyrosine phosphatase 1 (PTPMT1, Q8WUK0); Cardiolipin synthase (CRLS1, Q9UJA2); Glycerol-3-phosphate acyltransferase

Genes in the diagram:
GPAM

Metabolites:
CDP-DG(15:0/15:0); Coenzyme A; Cytidine monophosphate; Cytidine triphosphate; Dihydroxyacetone phosphate; Glycerol 3-phosphate; Hydrogen Ion; LysoPA(15:0/0:0); NAD; NADH; Oleoyl-CoA; PA(15:0/15:0); PG(16:0/16:0); PGP(15:0/15:0); Phosphate; Pyrophosphate; Tetradecanoyl-CoA ; Water

Summary:
Cardiolipin (CL) is an important component of the inner mitochondrial membrane where it constitutes about 20% of the total lipid composition. It is essential for the optimal function of numerous enzymes that are involved in mitochondrial energy metabolism (Wikipedia). Cardiolipin biosynthesis occurs mainly in the mitochondria, but there also exists an alternative synthesis route for CDP-diacylglycerol that takes place in the endoplasmic reticulum. This second route may supplement this pathway. All membrane-localized enzymes are coloured dark green in the image. First, dihydroxyacetone phosphate (or glycerone phosphate) from glycolysis is used by the cytosolic enzyme glycerol-3-phosphate dehydrogenase [NAD(+)] to synthesize sn-glycerol 3-phosphate. Second, the mitochondrial outer membrane enzyme glycerol-3-phosphate acyltransferase esterifies an acyl-group to the sn-1 position of sn-glycerol 3-phosphate to form 1-acyl-sn-glycerol 3-phosphate (lysophosphatidic acid or LPA). Third, the enzyme 1-acyl-sn-glycerol-3-phosphate acyltransferase converts LPA into phosphatidic acid (PA or 1,2-diacyl-sn-glycerol 3-phosphate) by esterifying an acyl-group to the sn-2 position of the glycerol backbone. PA is then transferred to the inner mitochondrial membrane to continue cardiolipin synthesis. Fourth, magnesium-dependent phosphatidate cytidylyltransferase catalyzes the conversion of PA into CDP-diacylglycerol. Fifth, CDP-diacylglycerol--glycerol-3-phosphate 3-phosphatidyltransferase synthesizes phosphatidylglycerophosphate (PGP). Sixth, phosphatidylglycerophosphatase and protein-tyrosine phosphatase dephosphorylates PGP to form phosphatidylglycerol (PG). Last, cardiolipin synthase catalyzes the synthesis of cardiolipin by transferring a phosphatidyl group from a second CDP-diacylglycerol to PG. It requires a divalent metal cation cofactor.

References:
PMID 16678169, PMID 21173190, PMID 22409430, PMID 16460752, PMID 24549054, PMID 7772607, PMID 14702039, PMID 17974005